Rpom_02 (C-CoMP-STC/rpom-fba): ppGpp biosynthesis
Organism: an organism or community that the file does not name
5 reactions.
The model file names no subsystems; reactions are grouped by the subsystem or pathway that their identifiers have in BiGG, VMH, KEGG or MetaCyc, so a group may be only a fragment of its pathway.

1. GDP diphosphokinase (GDPPYPHOSKIN-RXN), EC 2.7.6.5
   ATP + GDP → AMP + ppGpp  (cytosol)

2. Guanosine-3',5'-bis(diphosphate) 3'-pyrophosphohydrolase (PPGPPSYN-RXN), EC 3.1.7.2
   ppGpp + H2O → GDP + diphosphate + H+  (cytosol)

3. ATP:GTP 3'-pyrophosphotransferase (GTPPYPHOSKIN-RXN), EC 2.7.6.5
   ATP + GTP → AMP + pppGpp  (cytosol)

4. Guanosine 3'-diphosphate 5'-triphosphate 5'-phosphohydrolase (PPPGPPHYDRO-RXN), EC 3.6.1.40
   pppGpp + H2O → ppGpp + H+ + phosphate  (cytosol)

5. guanosine 3'-diphosphate 5'-triphosphate 3'-diphosphatase (RXN0-6427), EC 3.1.7.2
   pppGpp + H2O → GTP + diphosphate + H+  (cytosol)